UDP-N-acetylmuramoyl-pentapeptide biosynthesis II (lysine-containing) in an organism or community that the file does not name
Subsystem of GCA_010120595.1 (dienerlab/2026_strain_course), a genome-scale metabolic model of an organism or community that the file does not name. It holds 12 reactions and 9 genes.

- L-Glutamate ⇌ D-Glutamate in the cytosol. glutamate racemase (EC 5.1.1.3), encoded by CP038020_1_726. KEGG R00260; MetaNetX MNXR100288.
- ATP + D-Glutamate + UDP-N-acetylmuramoyl-L-alanine → Phosphate + H+ + ADP + UDP-N-acetylmuramoyl-L-alanyl-D-glutamate in the cytosol. UDP-N-acetylmuramoyl-L-alanine:D-glutamate ligase(ADP-forming) (EC 6.3.2.9), encoded by CP038020_1_1319. KEGG R02783; MetaNetX MNXR105038.
- ATP + L-Lysine + UDP-N-acetylmuramoyl-L-alanyl-D-glutamate → Phosphate + H+ + ADP + UDP-N-acetylmuramoyl-L-alanyl-D-glutamyl-L-lysine in the cytosol. UDP-N-acetylmuramoyl-L-alanyl-D-glutamate:L-lysine gamma-ligase (ADP-forming) (EC 6.3.2.7), encoded by CP038020_1_812.
- ATP + Ala-Ala + UDP-N-acetylmuramoyl-L-alanyl-D-glutamyl-L-lysine → Phosphate + H+ + ADP + UDP-N-acetylmuramoyl-L-alanyl-D-glutamyl-L-lysyl-D-alanyl-D-alanine in the cytosol. UDP-N-acetylmuramoyl-L-alanyl-D-glutamyl-L-lysine:alanyl-D-alanine ligase (ADP-forming) (EC 6.3.2.10), encoded by CP038020_1_2130.
- ATP + L-Lysine + UDP-N-acetylmuramoyl-L-alanyl-D-glutamate → Phosphate + H+ + ADP + UDP-N-acetylmuramoyl-L-alanyl-gamma-D-glutamyl-L-lysine in the cytosol. UDP-N-acetylmuramoyl-L-alanyl-D-glutamate:L-lysine ligase (EC 6.3.2.7), encoded by CP038020_1_812. KEGG R02786; MetaNetX MNXR105015.
- ATP + Ala-Ala + UDP-N-acetylmuramoyl-L-alanyl-gamma-D-glutamyl-L-lysine → Phosphate + H+ + ADP + UDPMurAc(oyl-L-Ala-D-gamma-Glu-L-Lys-D-Ala-D-Ala) in the cytosol. UDP-N-acetylmuramoyl-L-alanyl-D-glutamyl-L-lysine:alanyl-D-alanine (EC 6.3.2.10), encoded by CP038020_1_2130. KEGG R04573; MetaNetX MNXR108972.
- Phosphoenolpyruvate + UDP-N-acetylglucosamine → Phosphate + UDP-N-acetylglucosamine enolpyruvate in the cytosol. Phosphoenolpyruvate:UDP-N-acetyl-D-glucosamine 1-carboxyvinyl-transferase (EC 2.5.1.7), encoded by CP038020_1_1697 or CP038020_1_2116. KEGG R00660; MetaNetX MNXR105032.
- H+ + NADH + UDP-N-acetylglucosamine enolpyruvate → NAD + UDP-MurNAc in the cytosol. UDP-N-acetylmuramate:NADP+ oxidoreductase (EC 1.3.1.98), encoded by CP038020_1_2094. MetaNetX MNXR108012.
- ATP + L-Alanine + UDP-MurNAc → Phosphate + H+ + ADP + UDP-N-acetylmuramoyl-L-alanine in the cytosol. UDP-N-acetylmuramate:L-alanine ligase (ADP-forming) (EC 6.3.2.8), encoded by CP038020_1_711. MetaNetX MNXR105039.
- H+ + NADPH + UDP-N-acetylglucosamine enolpyruvate → NADP + UDP-MurNAc in the cytosol. UDP-N-acetylmuramate:NADP+ oxidoreductase (EC 1.3.1.98), encoded by CP038020_1_2094. MetaNetX MNXR105041.
- ATP + 2 D-Alanine → Phosphate + H+ + ADP + Ala-Ala in the cytosol. D-AlanineD-Alanine ligase (ADP-forming) (EC 6.3.2.4), encoded by CP038020_1_2138. KEGG R01150; MetaNetX MNXR95678.
- ATP + Ala-Ala + UDP-N-acetylmuramoyl-L-alanyl-D-gamma-glutamyl-meso-2-6-diaminopimelate → Phosphate + H+ + ADP + UDP-N-acetylmuramoyl-L-alanyl-D-glutamyl-6-carboxy-L-lysyl-D-alanyl- D-alanine in the cytosol. UDP-N-acetylmuramoyl-L-alanyl-D-glutamyl-meso-2,6-diaminoheptanedioate:D-alanyl-D-alanine ligase(ADP-forming) (EC 6.3.2.10), encoded by CP038020_1_2130. KEGG R04617; MetaNetX MNXR109004.

Genes: CP038020_1_726, CP038020_1_1697, CP038020_1_2116, CP038020_1_2138, CP038020_1_1319, CP038020_1_812, CP038020_1_2094, CP038020_1_711, CP038020_1_2130